AGORA2 Escherichia coli O10K5LH4 str ATCC 23506: CoA synthesis
Organism: Escherichia coli O10K5LH4 str ATCC 23506
13 reactions and 11 genes.

1. ATP:Pantothenate 4-Phosphotransferase (r0578), EC 2.7.1.33
   ATP + pantetheine ⇌ ADP + proton + Pantetheine 4-phosphate  (cytosol)
   Genes: 1246623.3.1207_7.peg

2. Phosphopantetheine Adenylyltransferase (Ec 2.7.7.3) (PTPAT)
   ATP + proton + Pantetheine 4-phosphate → Dephospho-CoA + Diphosphate  (cytosol)
   Genes: 1246623.3.4692_15.peg

3. Dephospho Coenzyme A Kinase (DPCOAK), EC 2.7.1.24
   ATP + Dephospho-CoA → ADP + Coenzyme A + proton  (cytosol)
   Genes: 1246623.3.3366_12.peg

4. 2 dehydropantoate formaldehyde lyase 3 methyl 2 oxobutanoate forming (2DHPL)
   2-Dehydropantoate ⇌ 3-methyl-2-oxobutanoate + formaldehyde  (cytosol)
   Genes: ECK5_RS22955

5. 3-methyl-2-oxobutanoate hydroxymethyltransferase (MOHMT), EC 2.1.2.11
   3-methyl-2-oxobutanoate + Water + 5,10-Methylenetetrahydrofolate → 2-Dehydropantoate + 5,6,7,8-Tetrahydrofolate  (cytosol)
   Genes: 1246623.3.3334.peg

6. 2-dehydropantoate 2-reductase (DPR), EC 1.1.1.169
   2-Dehydropantoate + proton + Nicotinamide adenine dinucleotide phosphate - reduced → Nicotinamide adenine dinucleotide phosphate + (R)-Pantoate  (cytosol)
   Genes: 1246623.3.222.peg

7. pantothenate synthase (PANTS), EC 6.3.2.1
   beta-alanine + ATP + (R)-Pantoate → AMP + proton + (R)-Pantothenate + Diphosphate  (cytosol)
   Genes: 1246623.3.3335.peg

8. Pantothenate Kinase (PNTK), EC 2.7.1.33
   ATP + (R)-Pantothenate → D-4-Phosphopantothenate + ADP + proton  (cytosol)
   Genes: 1246623.3.1207_7.peg

9. Phosphopantothenate-Cysteine Ligase (PPNCL3), EC 6.3.2.-, 6.3.2.5
   D-4-Phosphopantothenate + ATP + L-cysteine → N-((R)-4-Phosphopantothenoyl)-L-cysteine + AMP + proton + Diphosphate  (cytosol)
   Genes: ECK5_RS01650

10. Phosphopantothenoylcysteine Decarboxylase (PPCDC), EC 4.1.1.36
   N-((R)-4-Phosphopantothenoyl)-L-cysteine + proton → Carbon dioxide + Pantetheine 4-phosphate  (cytosol)
   Genes: 1246623.3.4697.peg

11. (R)-4-Phosphopantothenate:L-Cysteine Ligase Ec:6.3.2.5 (r0671)
   D-4-Phosphopantothenate + CTP + L-cysteine → N-((R)-4-Phosphopantothenoyl)-L-cysteine + CMP + proton + Diphosphate  (cytosol)
   Genes: 1246623.3.4697.peg

12. acyl-carrier protein synthase (ACPS1), EC 2.7.8.7
   apoprotein + Coenzyme A → acyl carrier protein + proton + adenosine 3,5-bismonophosphate(4-)  (cytosol)
   Genes: ECK5_RS14725

13. [acyl-carrier-protein] phosphodiesterase (ACPpds), EC 3.1.4.14
   acyl carrier protein + Water → apoprotein + proton + Pantetheine 4-phosphate  (cytosol)
   Genes: ECK5_RS22215

Genes: ECK5_RS22955, ECK5_RS14725, ECK5_RS22215, 1246623.3.3366_12.peg, 1246623.3.222.peg, 1246623.3.3334.peg, 1246623.3.3335.peg, 1246623.3.1207_7.peg, 1246623.3.4697.peg, ECK5_RS01650, 1246623.3.4692_15.peg